Cardiolipin Biosynthesis CL(18:3(9Z,12Z,15Z)/20:0/20:1(11Z)/22:1(13Z)) (SMP0099873, PW100896)

Organism: Drosophila melanogaster
Category: Metabolic

Summary:
Cardiolipin (CL) is an important component of the inner mitochondrial membrane where it constitutes about 20% of the total lipid composition. It is essential for the optimal function of numerous enzymes that are involved in mitochondrial energy metabolism (Wikipedia). Cardiolipin biosynthesis occurs mainly in the mitochondria, but there also exists an alternative synthesis route for CDP-diacylglycerol that takes place in the endoplasmic reticulum. This second route may supplement this pathway. All membrane-localized enzymes are coloured dark green in the image. First, dihydroxyacetone phosphate (or glycerone phosphate) from glycolysis is used by the cytosolic enzyme glycerol-3-phosphate dehydrogenase [NAD(+)] to synthesize sn-glycerol 3-phosphate. Second, the mitochondrial outer membrane enzyme glycerol-3-phosphate acyltransferase esterifies an acyl-group to the sn-1 position of sn-glycerol 3-phosphate to form 1-acyl-sn-glycerol 3-phosphate (lysophosphatidic acid or LPA). Third, the enzyme 1-acyl-sn-glycerol-3-phosphate acyltransferase converts LPA into phosphatidic acid (PA or 1,2-diacyl-sn-glycerol 3-phosphate) by esterifying an acyl-group to the sn-2 position of the glycerol backbone. PA is then transferred to the inner mitochondrial membrane to continue cardiolipin synthesis. Fourth, magnesium-dependent phosphatidate cytidylyltransferase catalyzes the conversion of PA into CDP-diacylglycerol. Fifth, CDP-diacylglycerol--glycerol-3-phosphate 3-phosphatidyltransferase synthesizes phosphatidylglycerophosphate (PGP). Sixth, phosphatidylglycerophosphatase and protein-tyrosine phosphatase dephosphorylates PGP to form phosphatidylglycerol (PG). Last, cardiolipin synthase catalyzes the synthesis of cardiolipin by transferring a phosphatidyl group from a second CDP-diacylglycerol to PG. It requires a divalent metal cation cofactor.

Steps:
1. NADH + Dihydroxyacetone phosphate + Hydrogen Ion => NAD + Glycerol 3-phosphate; enzyme: Glycerol-3-phosphate dehydrogenase [NAD(+)], cytoplasmic (Gpdh)
2. alpha-Linolenoyl-CoA + Glycerol 3-phosphate => Coenzyme A + LPA(18:3(9Z,12Z,15Z)/0:0); enzyme: BcDNA.GH07066 (mino)
3. Eicosanoyl-CoA + LPA(18:3(9Z,12Z,15Z)/0:0) => Coenzyme A + PA(18:3(9Z,12Z,15Z)/20:0); enzyme: 1-acyl-sn-glycerol-3-phosphate acyltransferase (Agpat1)
4. Transport: PA(18:3(9Z,12Z,15Z)/20:0) [Mitochondrial Outer Membrane] => PA(18:3(9Z,12Z,15Z)/20:0) [Mitochondrial Inner Membrane]
5. PA(18:3(9Z,12Z,15Z)/20:0) + Cytidine triphosphate => CDP-DG(18:3(9Z,12Z,15Z)/20:0) + Pyrophosphate; enzyme: Phosphatidate cytidylyltransferase (CdsA-RA); EC 2.7.7.41
6. CDP-DG(18:3(9Z,12Z,15Z)/20:0) + Glycerol 3-phosphate => Cytidine monophosphate + PGP(18:3(9Z,12Z,15Z)/20:0); enzyme: CDP-diacylglycerol--glycerol-3-phosphate 3-phosphatidyltransferase (PL D); EC 2.7.8.5
7. Water + PGP(18:3(9Z,12Z,15Z)/20:0) => PG(18:3(9Z,12Z,15Z)/20:0) + Phosphate; enzyme: Phosphatidylglycerophosphatase and protein-tyrosine phosphatase 1 (PTPMT1)
8. PG(18:3(9Z,12Z,15Z)/20:0) + CDP-DG(20:1(11Z)/22:1(13Z)) => Cytidine monophosphate + CL(18:3(9Z,12Z,15Z)/20:0/20:1(11Z)/22:1(13Z)); enzyme: Probable cardiolipin synthase (CMP-forming) (CLS)

Linked pathways:
Glycolysis via Dihydroxyacetone phosphate

Proteins:
Phosphatidate cytidylyltransferase (CdsA-RA, B6IDT4); BcDNA.GH07066 (mino, Q9Y137); 1-acyl-sn-glycerol-3-phosphate acyltransferase (Agpat1, Q9VYJ4); Glycerol-3-phosphate dehydrogenase [NAD(+)], cytoplasmic (Gpdh, Q9VML0); CDP-diacylglycerol--glycerol-3-phosphate 3-phosphatidyltransferase (PL D, Q9VE36); Phosphatidylglycerophosphatase and protein-tyrosine phosphatase 1 (PTPMT1, Q9VCI6); Probable cardiolipin synthase (CMP-forming) (CLS, Q9VBN4)

Metabolites:
CDP-DG(18:3(9Z,12Z,15Z)/20:0); CDP-DG(20:1(11Z)/22:1(13Z)); CL(18:3(9Z,12Z,15Z)/20:0/20:1(11Z)/22:1(13Z)); Coenzyme A; Cytidine monophosphate; Cytidine triphosphate; Dihydroxyacetone phosphate; Eicosanoyl-CoA; Glycerol 3-phosphate; Hydrogen Ion; LPA(18:3(9Z,12Z,15Z)/0:0); NAD; NADH; PA(18:3(9Z,12Z,15Z)/20:0); PG(18:3(9Z,12Z,15Z)/20:0); PGP(18:3(9Z,12Z,15Z)/20:0); Phosphate; Pyrophosphate; Water; alpha-Linolenoyl-CoA